1316409.3 (emmamglass/PATHGENN): Carbon fixation in photosynthetic organisms
Organism: Streptococcus sp. HSISB1
3 reactions and 5 genes.
The model file names no subsystems; reactions are grouped by the subsystem or pathway that their identifiers have in BiGG, VMH, KEGG or MetaCyc, so a group may be only a fragment of its pathway.
Identifiers like slu:KE3_0446 are KEGG genes, often of other species, which seem to stand in for this genome's matching genes.

- D-fructose-6-phosphate + Glyceraldehyde3-phosphate ⇌ D-Erythrose4-phosphate + D-Xylulose5-phosphate in the cytosol. Transketolase, Putative (EC 2.2.1.1), encoded by slu:KE3_0446 or apv:Apar_0129.
- Glycerone-phosphate + D-Erythrose4-phosphate ⇌ Sedoheptulose 1,7-bisphosphate in the cytosol. Sedoheptulose 1,7-Bisphosphate D-Glyceraldehyde-3-Phosphate-Lyase (EC 4.1.2.-, 4.1.2.13), encoded by sga:GALLO_0255.
- 6-O-phosphonato-beta-D-fructofuranose + Phosphate → H2O + Acetylphosphate + D-Erythrose4-phosphate in the cytosol. D-fructose-6-phosphate D-erythrose-4-phosphate-lyase (adding phosphate, acetyl-phosphate-forming) (EC 4.1.2.22), encoded by prd:F7984_02080 or sgo:SGO_0312.

Genes: slu:KE3_0446, apv:Apar_0129, prd:F7984_02080, sgo:SGO_0312, sga:GALLO_0255